AraGEM2010_copy (LucianaMartins26/DielModels): Nicotinate and nicotinamide metabolism
Organism: Arabidopsis thaliana
20 reactions and 66 genes.
The model file names no subsystems; reactions are grouped by the subsystem or pathway that their identifiers have in BiGG, VMH, KEGG or MetaCyc, so a group may be only a fragment of its pathway.

1. L-aspartate oxidase family (R00481_c_Day)
   L-Aspartate_c + Oxygen_c → H2O2 + Iminoaspartate  (c_Day)
   Genes: AO [AT5G14760]

2. QS (QUINOLINATE SYNTHASE), quinolinate synthetase A (R04292_c_Day)
   Glycerone phosphate_c + Iminoaspartate → 2 H2O_c + Orthophosphate_c + Pyridine-2,3-dicarboxylate  (c_Day)
   Genes: QS [AT5G50210]

3. carbon-nitrogen hydrolase family protein (R00257_c_Day)
   ATP_c + Deamino-NAD+ + H2O_c + L-Glutamine_c → AMP_c + L-Glutamate_c + NAD+ + Pyrophosphate_c  (c_Day)
   Genes: AT1G55090

4. nicotinate phosphoribosyltransferase family protein , NAPRTase family protein (R01724_c_Day)
   Nicotinate D-ribonucleotide + Pyrophosphate_c ⇌ 5-Phospho-alpha-D-ribose 1-diphosphate + Nicotinate  (c_Day)
   Genes: NAPRT2 [AT2G23420]

5. quinolinate phosphoribosyl transferase family protein (R03348_c_Day)
   5-Phospho-alpha-D-ribose 1-diphosphate + Pyridine-2,3-dicarboxylate → CO2_c + Nicotinate D-ribonucleotide + Pyrophosphate_c  (c_Day)
   Genes: QPT [AT2G01350]

6. acid phosphatase survival protein SurE, putative (R03346_c_Day)
   H2O_c + Nicotinate D-ribonucleotide ⇌ Nicotinate D-ribonucleoside + Orthophosphate_c  (c_Day)
   Genes: AT1G72880 or AT4G14930

7. protein kinase (ADK1) (R03347_c_Day)
   ATP_c + Nicotinate D-ribonucleoside → ADP_c + Nicotinate D-ribonucleotide  (c_Day)
   Genes: CKL13 [AT1G04440] or APK2A [AT1G14370] or CDKB2;2 [AT1G20930] or AT1G24650 or HSL1 [AT1G28440] or CIPK23 [AT1G30270] or CDPK2 [AT1G35670] or SK42 [AT1G57870] or TMK1 [AT1G66150] or CPK30 [AT1G74740] or CLV1 [AT1G75820] or CDKB2;1 [AT1G76540] or MPK17 [AT2G01450] or CPK6 [AT2G17290] or SKdZeta [AT2G30980] or CPK20 [AT2G38910] or AT3G49370 or SNRK2.2 [AT3G50500] or CRK [AT3G50530] or CPK13 [AT3G51850] or SRPK4 [AT3G53030] or PBL1 [AT3G55450] or AT3G56760 or CPK32 [AT3G57530] or CR4 [AT3G59420] or SK32 [AT4G00720] or CPK22 [AT4G04710] or CPK21 [AT4G04720] or CPK23 [AT4G04740] or AT4G08800 or CPK4 [AT4G09570] or CKI1 [AT4G14340] or AT4G17660 or BIN2 [AT4G18710] or CDPK6 [AT4G23650] or CKL6 [AT4G28540] or ckl4 [AT4G28860] or ckl3 [AT4G28880] or OST1 [AT4G33950] or CST [AT4G35600] or MPK14 [AT4G36450] or CPK26 [AT4G38230] or SNRK2.7 [AT4G40010] or CPK1 [AT5G04870] or CPK17 [AT5G12180] or CPK34 [AT5G19360] or AT5G22840 or AT5G22850 or CDPK9 [AT5G23580] or AT5G25930 or SK 11 [AT5G26751] or SnRK1.3 [AT5G39440] or ckl8 [AT5G43320] or AT5G47070 or SNRK2.5 [AT5G63650] or SNRK2.3 [AT5G66880]

8. acid phosphatase survival protein SurE, putative (R02323_c_Day)
   H2O_c + Nicotinamide D-ribonucleotide → N-Ribosylnicotinamide + Orthophosphate_c  (c_Day)
   Genes: AT1G72880 or AT4G14930

9. IAA-amino acid hydrolase 1 (ILR1) (R03540_c_Day)
   H2O_c + Maleamate → Maleic acid + NH3_c  (c_Day)
   Genes: ILR1 [AT3G02875] or ATCES1 [AT4G22330] or ILL1 [AT5G56650]

10. NAD+ phosphohydrolase (R00103_c_Day)
   H2O_c + NAD+ → AMP_c + Nicotinamide D-ribonucleotide  (c_Day)

11. L-aspartate oxidase family (R00481_c_Night)
   L-Aspartate_c + Oxygen_c → H2O2 + Iminoaspartate  (c_Night)
   Genes: AO [AT5G14760]

12. QS (QUINOLINATE SYNTHASE), quinolinate synthetase A (R04292_c_Night)
   Glycerone phosphate_c + Iminoaspartate → 2 H2O_c + Orthophosphate_c + Pyridine-2,3-dicarboxylate  (c_Night)
   Genes: QS [AT5G50210]

13. carbon-nitrogen hydrolase family protein (R00257_c_Night)
   ATP_c + Deamino-NAD+ + H2O_c + L-Glutamine_c → AMP_c + L-Glutamate_c + NAD+ + Pyrophosphate_c  (c_Night)
   Genes: AT1G55090

14. nicotinate phosphoribosyltransferase family protein , NAPRTase family protein (R01724_c_Night)
   Nicotinate D-ribonucleotide + Pyrophosphate_c ⇌ 5-Phospho-alpha-D-ribose 1-diphosphate + Nicotinate  (c_Night)
   Genes: NAPRT2 [AT2G23420]

15. quinolinate phosphoribosyl transferase family protein (R03348_c_Night)
   5-Phospho-alpha-D-ribose 1-diphosphate + Pyridine-2,3-dicarboxylate → CO2_c + Nicotinate D-ribonucleotide + Pyrophosphate_c  (c_Night)
   Genes: QPT [AT2G01350]

16. acid phosphatase survival protein SurE, putative (R03346_c_Night)
   H2O_c + Nicotinate D-ribonucleotide ⇌ Nicotinate D-ribonucleoside + Orthophosphate_c  (c_Night)
   Genes: AT1G72880 or AT4G14930

17. protein kinase (ADK1) (R03347_c_Night)
   ATP_c + Nicotinate D-ribonucleoside → ADP_c + Nicotinate D-ribonucleotide  (c_Night)
   Genes: CKL13 [AT1G04440] or APK2A [AT1G14370] or CDKB2;2 [AT1G20930] or AT1G24650 or HSL1 [AT1G28440] or CIPK23 [AT1G30270] or CDPK2 [AT1G35670] or SK42 [AT1G57870] or TMK1 [AT1G66150] or CPK30 [AT1G74740] or CLV1 [AT1G75820] or CDKB2;1 [AT1G76540] or MPK17 [AT2G01450] or CPK6 [AT2G17290] or SKdZeta [AT2G30980] or CPK20 [AT2G38910] or AT3G49370 or SNRK2.2 [AT3G50500] or CRK [AT3G50530] or CPK13 [AT3G51850] or SRPK4 [AT3G53030] or PBL1 [AT3G55450] or AT3G56760 or CPK32 [AT3G57530] or CR4 [AT3G59420] or SK32 [AT4G00720] or CPK22 [AT4G04710] or CPK21 [AT4G04720] or CPK23 [AT4G04740] or AT4G08800 or CPK4 [AT4G09570] or CKI1 [AT4G14340] or AT4G17660 or BIN2 [AT4G18710] or CDPK6 [AT4G23650] or CKL6 [AT4G28540] or ckl4 [AT4G28860] or ckl3 [AT4G28880] or OST1 [AT4G33950] or CST [AT4G35600] or MPK14 [AT4G36450] or CPK26 [AT4G38230] or SNRK2.7 [AT4G40010] or CPK1 [AT5G04870] or CPK17 [AT5G12180] or CPK34 [AT5G19360] or AT5G22840 or AT5G22850 or CDPK9 [AT5G23580] or AT5G25930 or SK 11 [AT5G26751] or SnRK1.3 [AT5G39440] or ckl8 [AT5G43320] or AT5G47070 or SNRK2.5 [AT5G63650] or SNRK2.3 [AT5G66880]

18. acid phosphatase survival protein SurE, putative (R02323_c_Night)
   H2O_c + Nicotinamide D-ribonucleotide → N-Ribosylnicotinamide + Orthophosphate_c  (c_Night)
   Genes: AT1G72880 or AT4G14930

19. IAA-amino acid hydrolase 1 (ILR1) (R03540_c_Night)
   H2O_c + Maleamate → Maleic acid + NH3_c  (c_Night)
   Genes: ILR1 [AT3G02875] or ATCES1 [AT4G22330] or ILL1 [AT5G56650]

20. NAD+ phosphohydrolase (R00103_c_Night)
   H2O_c + NAD+ → AMP_c + Nicotinamide D-ribonucleotide  (c_Night)